NT5052 (franciscozorrilla/melanie_screen_GEMs): Vitamins and Cofactor Biosynthesis
Organism: an organism or community that the file does not name
4 reactions and 2 genes.
The model file names no subsystems; reactions are grouped by the subsystem or pathway that their identifiers have in BiGG, VMH, KEGG or MetaCyc, so a group may be only a fragment of its pathway.

1. Hydroxymethylpyrimidine kinase (CTP) (HMPK2)
   4-Amino-5-hydroxymethyl-2-methylpyrimidine + CTP → 4-Amino-2-methyl-5-phosphomethylpyrimidine + CDP + H+  (cytosol)
   Genes: NZ_JADNLF010000003_1_110

2. Hydroxymethylpyrimidine kinase (UTP) (HMPK3)
   4-Amino-5-hydroxymethyl-2-methylpyrimidine + UTP → 4-Amino-2-methyl-5-phosphomethylpyrimidine + H+ + UDP  (cytosol)
   Genes: NZ_JADNLF010000003_1_110

3. Hydroxymethylpyrimidine kinase (GTP) (HMPK4)
   4-Amino-5-hydroxymethyl-2-methylpyrimidine + GTP → 4-Amino-2-methyl-5-phosphomethylpyrimidine + GDP + H+  (cytosol)
   Genes: NZ_JADNLF010000003_1_110

4. Phosphopantothenate-cysteine ligase (PPNCL), EC 6.3.2.5
   D-4'-Phosphopantothenate + CTP + L-Cysteine → N-((R)-4-Phosphopantothenoyl)-L-cysteine + CDP + H+ + Phosphate  (cytosol)
   Genes: NZ_JADNLF010000012_1_11

Genes: NZ_JADNLF010000003_1_110, NZ_JADNLF010000012_1_11